Tyrosine metabolism in an organism or community that the file does not name
Subsystem of lane122s000536_megahit (franciscozorrilla/soil_auxo), a genome-scale metabolic model of an organism or community that the file does not name. It holds 5 reactions and 1 gene.
The model file names no subsystems; reactions are grouped by the subsystem or pathway that their identifiers have in BiGG, VMH, KEGG or MetaCyc, so a group may be only a fragment of its pathway.

1. Homogentisateoxygen 1 2 oxidoreductase  decyclizing, EC 1.13.11.5
   Homogentisate + O2 → 4 Maleylacetoacetate + H+  (cytosol)

2. Maleylacetoacetate isomerase, EC 5.2.1.2
   4 Maleylacetoacetate → 4 Fumarylacetoacetate  (cytosol)

3. Fumarylacetoacetase, EC 3.7.1.2
   4 Fumarylacetoacetate + H2O → Acetoacetate + Fumarate + H+  (cytosol)

4. 2-hydroxyhepta-2,4-diene-1,7-dioate isomerase
   2-Hydroxyhepta-2-4-dienedioate ⇌ 2-Oxohept-3-ene-1,7-dioate  (cytosol)
   Genes: k141_76_flag_0_multi_188_9702_len_75898_28

5. 2-oxo-hept-3-ene-1,7-dioate hydratase, EC 4.2.1.-
   2-Oxohept-3-ene-1,7-dioate + H2O → 2,4-Dihydroxyhept-2-enedioate  (cytosol)